Exchange and demand reactions in Saccharophagus degradans 2-40
Subsystem of KBase model GCF_000013665.1, a genome-scale metabolic model of Saccharophagus degradans 2-40. It holds 66 reactions.

Boundary reactions, extracellular space, leaves the system: CO2; Gly-Gln; Succinate; Vitamin B12r; Fumarate; Gly-Tyr; Gly-Phe; Amylotriose; GLCN; ala-L-asp-L; Thyminose; Gly-Cys; ala-L-glu-L; Gly-Leu; Nitrate; Phenylpropanoate; Hg2+; gly-glu-L; met-L-ala-L; L-Lactate; Maltose; Nitrite; Ala-His; Xylose; Gly-Met; Taurine; Cys-Gly; Spermidine; Maltohexaose; ala-L-Thr-L; D-Ribose; Ala-Gln; Cd2+; Cbl; L-alanylglycine; Ala-Leu; gly-pro-L; gly-asn-L; L-Glutamate; gly-asp-L; PPi; Putrescine; Pb; Vitamin B12; L-Proline.
Boundary reactions, extracellular space, both ways: Fe2+; Co2+; Zn2+; Mg; Cl-; Mn2+; fe3; D-Glucose; NH3; Na+; Phosphate; Ca2+; K+; O2; H+; H2O; Cu2+; Sulfate.
Boundary reactions, cytosol, leaves the system: glycogen(n-1); S-Adenosyl-4-methylthio-2-oxobutanoate; Biomass.